Lactobacillus delbrueckii subsp. bulgaricus ND02 (Tjmoutinho/Lactobacillus): Histidine metabolism
Organism: Lactobacillus delbrueckii subsp. bulgaricus ND02
6 reactions and 7 genes.
The model file names no subsystems; reactions are grouped by the subsystem or pathway that their identifiers have in BiGG, VMH, KEGG or MetaCyc, so a group may be only a fragment of its pathway.

- H2O + Anserine <-> beta-Alanine + 1-Methylhistidine in the cytosol. beta-Alanyl-N(pai)-methyl-L-histidine hydrolase (EC 3.4.13.20, 3.4.13.5), encoded by 767455_._3_._peg_._1521 or 767455_._3_._peg_._1614.
- H2O + N-Formyl-L-aspartate <-> L-Aspartate + Formate in the cytosol. N-Formyl-L-aspartate amidohydrolase (EC 3.5.1.15, 3.5.1.8), encoded by 767455_._3_._peg_._274.
- L-Glutamate + Formamide -> H2O + N-Formimino-L-glutamate in the cytosol. N-Formimino-L-glutamate formiminohydrolase (EC 3.5.3.8), encoded by 767455_._3_._peg_._1374.
- L-Glutamate + 5-Formiminotetrahydrofolate <-> Tetrahydrofolate + N-Formimino-L-glutamate in the cytosol. 5-Formiminotetrahydrofolate:L-glutamate N-formiminotransferase (EC 2.1.2.5), encoded by 767455_._3_._peg_._1351.
- H+ + L-Histidine <-> CO2 + Histamine in the cytosol. L-histidine carboxy-lyase (histamine-forming) (EC 4.1.1.22, 4.1.1.28), encoded by 767455_._3_._peg_._443.
- D-erythro-imidazol-glycerol-phosphate -> H2O + imidazole acetol-phosphate in the cytosol. D-erythro-1-(Imidazol-4-yl)glycerol 3-phosphate hydro-lyase (EC 4.2.1.19), encoded by 767455_._3_._peg_._1279.

Genes: 767455_._3_._peg_._1521, 767455_._3_._peg_._1614, 767455_._3_._peg_._274, 767455_._3_._peg_._1374, 767455_._3_._peg_._443, 767455_._3_._peg_._1279, 767455_._3_._peg_._1351